Purine catabolism in Klebsiella pneumoniae hvKP1
Subsystem of AGORA2 Klebsiella pneumoniae hvKP1, a genome-scale metabolic model of Klebsiella pneumoniae hvKP1, version 2.01. It holds 15 reactions and 24 genes.
Reactions are grouped by the subsystem they have in other AGORA2 strains.

1. 5aizc decarboxylase, EC 4.1.1.21
   5-amino-1-(5-phospho-D-ribosyl)imidazole-4-carboxylate + H+ → 5-amino-1-(5-phospho-D-ribosyl)imidazole + CO2  (cytoplasm)
   Genes: (G057_RS18605 and G057_RS18600) or G057_RS18600 or G057_RS18605
   MetaNetX MNXR81638

2. 5-Hydroxyisourate amidohydrolase
   5-Hydroxyisourate + H2O ⇌ 5-Hydroxy-2-oxo-4-ureido-2,5-dihydro-1H-imidazole-5-carboxylate + H+  (cytoplasm)
   Genes: G057_RS02840 or WP_011154555.1 or WP_004152268.1 or WP_004140728.1 or G057_RS04185

3. Adenosine Deaminase, EC 3.5.4.4
   Adenosine + H2O + H+ → Inosine + Ammonium  (cytoplasm)
   Genes: WP_004214968.1 or G057_RS01425
   Rhea 24411; KEGG R01560; MetaNetX MNXR95432

4. Purine-Nucleoside Phosphorylase (Inosine), EC 2.4.2.1, 2.4.2.15
   Inosine + phosphate ⇌ Hypoxanthine + alpha-D-Ribose 1-phosphate  (cytoplasm)
   Genes: G057_RS03425 or WP_002887789.1
   Rhea 27649; KEGG R01863; MetaNetX MNXR103347

5. Purine-Nucleoside Phosphorylase (Deoxyinosine), EC 2.4.2.1, 2.4.2.4
   Deoxyinosine + phosphate ⇌ 2-Deoxy-D-ribose 1-phosphate + Hypoxanthine  (cytoplasm)
   Genes: G057_RS03425 or WP_002887789.1
   Rhea 27753; KEGG R02748; MetaNetX MNXR103348

6. Purine-Nucleoside Phosphorylase (Deoxyadenosine), EC 2.4.2.1
   2-deoxyadenosine + phosphate ⇌ 2-Deoxy-D-ribose 1-phosphate + Adenine  (cytoplasm)
   Genes: G057_RS03425 or WP_002887789.1
   Rhea 27745; KEGG R02557; MetaNetX MNXR103344

7. Purine-Nucleoside Phosphorylase (Deoxyguanosine), EC 2.4.2.1, 2.4.2.4
   Deoxyguanosine + phosphate ⇌ 2-Deoxy-D-ribose 1-phosphate + Guanine  (cytoplasm)
   Genes: G057_RS03425 or WP_002887789.1
   Rhea 27741; KEGG R01969; MetaNetX MNXR103346

8. Guanine Deaminase, EC 3.5.4.3
   Guanine + H2O + H+ → Ammonium + Xanthine  (cytoplasm)
   Genes: G057_RS14460 or WP_004212098.1 or WP_004214968.1 or G057_RS01425
   Rhea 14668; KEGG R01676; MetaNetX MNXR100464

9. Xanthine phosphoribosyltransferase, reversible, EC 2.4.2.22, 2.4.2.8
   Diphosphate + Xanthosine 5-phosphate ⇌ 5-Phospho-alpha-D-ribose 1-diphosphate + Xanthine  (cytoplasm)
   Genes: G057_RS07725 or G057_RS05990 or WP_002889733.1
   MetaNetX MNXR70076

10. Purine-Nucleoside Phosphorylase (Guanosine), EC 2.4.2.1, 2.4.2.15
   Guanosine + phosphate ⇌ Guanine + alpha-D-Ribose 1-phosphate  (cytoplasm)
   Genes: G057_RS03425 or WP_002887789.1
   Rhea 13236; KEGG R02147; MetaNetX MNXR103345

11. Purine nucleoside:orthophosphate ribosyltransferase
   Nebularine + phosphate ⇌ Purine + alpha-D-Ribose 1-phosphate  (cytoplasm)
   Genes: WP_002887789.1

12. adenosine hydrolase, EC 3.2.2.8
   Adenosine + H2O → Adenine + D-ribose  (cytoplasm)
   Genes: G057_RS12665 or G057_RS13375 or WP_004184774.1 or G057_RS02315
   MetaNetX MNXR68287

13. allantoinase, EC 3.5.2.5
   Allantoin + H2O → allantoate + H+  (cytoplasm)
   Genes: WP_004179983.1
   MetaNetX MNXR81659

14. Allantoate amidinohydrolase, EC 3.5.3.4
   allantoate + H2O ⇌ (-)-Ureidoglycolate + Urea  (cytoplasm)
   Genes: WP_004209720.1
   MetaNetX MNXR665

15. 5-Nucleotidase (IMP), EC 3.1.3.5, 3.1.3.99
   H2O + IMP → Inosine + phosphate  (cytoplasm)
   Genes: G057_RS22425 or G057_RS00200
   Rhea 27721; KEGG R01126; MetaNetX MNXR102030